# Pyrimidine metabolism - Marinomonas sp. RS-M-Aa-14
KEGG pathway mrsm00240
Organism: Marinomonas sp. RS-M-Aa-14 (Prokaryotes > Bacteria > other Gammaproteobacteria > Marinomonas)
Projected from a reference pathway through KEGG orthologs, so not all of it need apply to this organism.
Only part of this genome's gene assignments is listed here.
Class: Metabolism > Nucleotide metabolism

Reactions:
- Orotate + 5-Phospho-alpha-D-ribose 1-diphosphate <=> Orotidine 5'-phosphate. Orotidine 5'-phosphate + Diphosphate <=> Orotate + 5-Phospho-alpha-D-ribose 1-diphosphate (R01870, EC 2.4.2.10). Catalysed by orotate phosphoribosyltransferase: pyrE (ACJ3XJ_18325).
- dTMP => dTDP. ATP + dTMP <=> ADP + dTDP (R02094, EC 2.7.4.9). Catalysed by dTMP kinase: tmk (ACJ3XJ_04765).
- dUMP => dUDP. ATP + dUMP <=> ADP + dUDP (R02098, EC 2.7.4.9). Catalysed by dTMP kinase: tmk.
- dTTP => dTMP. dTTP + H2O <=> dTMP + Diphosphate (R11323, EC 3.6.1.9). Catalysed by nucleoside triphosphate diphosphatase: mazG (ACJ3XJ_20915).
- UTP => UMP. UTP + H2O <=> UMP + Diphosphate (R00662, EC 3.6.1.9). Catalysed by nucleoside triphosphate diphosphatase: mazG.
- CTP => CMP. CTP + H2O <=> CMP + Diphosphate (R00515, EC 3.6.1.9). Catalysed by nucleoside triphosphate diphosphatase: mazG.
